Cardiolipin Biosynthesis CL(i-12:0/i-20:0/i-22:0/i-16:0) (SMP0053945, PW054853)

Organism: Homo sapiens
Category: Disease

Reactions and transport:
1. NADH + Dihydroxyacetone phosphate + Hydrogen Ion => NAD + Glycerol 3-phosphate; enzyme: Glycerol-3-phosphate dehydrogenase [NAD(+)], cytoplasmic (GPD1)
2. Isododecanoyl-CoA + Glycerol 3-phosphate => Coenzyme A + LPA(i-12:0/0:0); enzyme: Glycerol-3-phosphate acyltransferase 1, mitochondrial (GPAM)
3. LPA(i-12:0/0:0) + Isoeicosanoyl-CoA => Coenzyme A + PA(i-12:0/i-20:0); enzyme: 1-acyl-sn-glycerol-3-phosphate acyltransferase epsilon (AGPAT5)
4. Cytidine triphosphate + PA(i-12:0/i-20:0) => CDP-DG(i-12:0/i-20:0) + Pyrophosphate; enzyme: Phosphatidate cytidylyltransferase 2 (CDS2); EC 2.7.7.41
5. CDP-DG(i-12:0/i-20:0) + Glycerol 3-phosphate => Cytidine monophosphate + PGP(i-12:0/i-20:0); enzyme: CDP-diacylglycerol--glycerol-3-phosphate 3-phosphatidyltransferase, mitochondrial (PGS1); EC 2.7.8.5
6. Water + PGP(i-12:0/i-20:0) => Phosphate + PG(i-12:0/i-20:0); enzyme: Phosphatidylglycerophosphatase and protein-tyrosine phosphatase 1 (PTPMT1)
7. CDP-DG(i-22:0/i-16:0) + PG(i-12:0/i-20:0) => Cytidine monophosphate + CL(i-12:0/i-20:0/i-22:0/i-16:0); enzyme: Cardiolipin synthase (CRLS1)

Linked pathways:
Glycolysis via Dihydroxyacetone phosphate

Proteins:
Phosphatidate cytidylyltransferase 2 (CDS2, O95674); Cardiolipin synthase (CRLS1, Q9UJA2); CDP-diacylglycerol--glycerol-3-phosphate 3-phosphatidyltransferase, mitochondrial (PGS1, Q32NB8); Glycerol-3-phosphate acyltransferase 1, mitochondrial (GPAM, Q9HCL2); Glycerol-3-phosphate dehydrogenase [NAD(+)], cytoplasmic (GPD1, P21695); Phosphatidylglycerophosphatase and protein-tyrosine phosphatase 1 (PTPMT1, Q8WUK0); 1-acyl-sn-glycerol-3-phosphate acyltransferase epsilon (AGPAT5, Q9NUQ2)

Metabolites:
CDP-DG(i-12:0/i-20:0); CDP-DG(i-22:0/i-16:0); CL(i-12:0/i-20:0/i-22:0/i-16:0); Coenzyme A; Cytidine monophosphate; Cytidine triphosphate; Dihydroxyacetone phosphate; Glycerol 3-phosphate; Hydrogen Ion; Isododecanoyl-CoA; Isoeicosanoyl-CoA; LPA(i-12:0/0:0); NAD; NADH; PA(i-12:0/i-20:0); PG(i-12:0/i-20:0); PGP(i-12:0/i-20:0); Phosphate; Pyrophosphate; Water

Description:
Cardiolipin (CL) is an important component of the inner mitochondrial membrane where it constitutes about 20% of the total lipid composition. It is essential for the optimal function of numerous enzymes that are involved in mitochondrial energy metabolism. (Wikipedia) Cardiolipin biosynthesis occurs mainly in the mitochondria, but there also exists an alternative synthesis route for CDP-diacylglycerol that takes place in the endoplasmic reticulum. This second route may supplement this pathway. All membrane-localized enzymes are coloured dark green in the image. First, dihydroxyacetone phosphate (or glycerone phosphate) from glycolysis is used by the cytosolic enzyme glycerol-3-phosphate dehydrogenase [NAD(+)] to synthesize sn-glycerol 3-phosphate. Second, the mitochondrial outer membrane enzyme glycerol-3-phosphate acyltransferase esterifies an acyl-group to the sn-1 position of sn-glycerol 3-phosphate to form 1-acyl-sn-glycerol 3-phosphate (lysophosphatidic acid or LPA). Third, the enzyme 1-acyl-sn-glycerol-3-phosphate acyltransferase converts LPA into phosphatidic acid (PA or 1,2-diacyl-sn-glycerol 3-phosphate) by esterifying an acyl-group to the sn-2 position of the glycerol backbone. PA is then transferred to the inner mitochondrial membrane to continue cardiolipin synthesis. Fourth, magnesium-dependent phosphatidate cytidylyltransferase catalyzes the conversion of PA into CDP-diacylglycerol. Fifth, CDP-diacylglycerol--glycerol-3-phosphate 3-phosphatidyltransferase synthesizes phosphatidylglycerophosphate (PGP). Sixth, phosphatidylglycerophosphatase and protein-tyrosine phosphatase dephosphorylates PGP to form phosphatidylglycerol (PG). Last, cardiolipin synthase catalyzes the synthesis of cardiolipin by transferring a phosphatidyl group from a second CDP-diacylglycerol to PG. It requires a divalent metal cation cofactor. Newly synthesized cardiolipins undergo remodeling, a process carried out by the enzyme tafazzin. A mutated tafazzin gene disrupts this post-synthetic remodeling and causes Barth syndrome (BTHS), an X-linked human disease (PMID: 16973164). BTHS patients seem to lack acyl specificity and consequently, many potential cardiolipin species can exist (PMID: 16226238).

References:
PMID 16678169, PMID 21173190, PMID 22409430, PMID 18238778, PMID 16460752, PMID 24549054, PMID 7772607, PMID 14702039, PMID 17974005